SRR9206137.asm1 (Gibbons-Lab/2021_microbiome_course_data): Thiamine metabolism
Organism: an organism or community that the file does not name
3 reactions and 2 genes.
The model file names no subsystems; reactions are grouped by the subsystem or pathway that their identifiers have in BiGG, VMH, KEGG or MetaCyc, so a group may be only a fragment of its pathway.

reaction | equation | compartment | EC | gene rule | PMID
4 amino 5 hydroxymethyl 2 methylpyrimidine synthetase | 5-amino-1-(5-phospho-D-ribosyl)imidazole + 2 H+ -> 4-Amino-5-hydroxymethyl-2-methylpyrimidine + Glycolaldehyde + Phosphate | cytosol | - | k141_151_11 | -
Thiazole synthesis from xylulose | L-Cysteine + 1-deoxy-D-xylulose + Oxidized ferredoxin + L-Tyrosine -> 4-Hydroxy-benzyl alcohol + 4-Methyl-5-(2-hydroxyethyl)-thiazole + CO2 + Reduced ferredoxin + H2O + 2 H+ + Ammonium + Pyruvate | cytosol | - | k141_151_10 | -
Thiaminase | H2O + Thiamin -> 4-Amino-5-hydroxymethyl-2-methylpyrimidine + 4-Methyl-5-(2-hydroxyethyl)-thiazole + H+ | cytosol | 3.5.99.2 | - | -

Genes: k141_151_11, k141_151_10